Fatty acid synthesis in Enterococcus faecium UAA1023
Subsystem of AGORA2 Enterococcus faecium UAA1023, a genome-scale metabolic model of Enterococcus faecium UAA1023, version 2.01. It holds 101 reactions and 6 genes.

1. 2-methylpropionyl-ACPmalonyl-[acyl-carrier-protein] C-acyltransferase (decarboxylating), EC 2.3.1.41
   2-methylpropionyl-ACP,isobutyryl-ACP + H+ + Malonyl-[acyl-carrier protein] → 4-methyl-3-oxo-pentanoyl-ACP + acyl carrier protein + CO2  (cytosol)
   Genes: U9U_RS11675 and U9U_RS11695

2. 4-methyl-3-oxo-pentanoyl-ACPNADP+ oxidoreductase, EC 1.1.1.100
   4-methyl-3-oxo-pentanoyl-ACP + H+ + NADPH ⇌ 4-methyl-3-hydroxy-pentanoyl-ACP + NADP+  (cytosol)
   Genes: U9U_RS04545 or U9U_RS11690

3. 3-methylbutanoyl-ACPmalonyl-[acyl-carrier-protein] C-acyltransferase (decarboxylating), EC 2.3.1.41
   3-methylbutanoyl-ACP,isovaleryl-ACP + H+ + Malonyl-[acyl-carrier protein] → 5-methyl-3-oxo-hexanoyl-ACP + acyl carrier protein + CO2  (cytosol)
   Genes: U9U_RS11695 and U9U_RS11675

4. 5-methyl-3-oxo-hexanoyl-ACPNADP+ oxidoreductase, EC 1.1.1.100
   5-methyl-3-oxo-hexanoyl-ACP + H+ + NADPH ⇌ 5-methyl-3-hydroxy-hexanoyl-ACP + NADP+  (cytosol)
   Genes: U9U_RS04545 or U9U_RS11690

5. 5-methyl-3-hydroxy-hexanoyl-ACP hydro-lyase, EC 4.2.1.59
   5-methyl-3-hydroxy-hexanoyl-ACP → 5-methyl-trans-hex-2-enoyl-ACP + H2O  (cytosol)

6. 5-methyl-trans-hex-2-enoyl-ACPNAD+ oxidoreductase (A-specific), EC 1.3.1.9
   5-methyl-trans-hex-2-enoyl-ACP + H+ + NADH → 5-methyl-hexanoyl-ACP + NAD+  (cytosol)
   Genes: U9U_RS16675

7. 5-methyl-hexanoyl-ACPmalonyl-[acyl-carrier-protein] C-acyltransferase (decarboxylating), EC 2.3.1.41
   5-methyl-hexanoyl-ACP + H+ + Malonyl-[acyl-carrier protein] → 7-methyl-3-oxo-octanoyl-ACP + acyl carrier protein + CO2  (cytosol)
   Genes: U9U_RS11675 and U9U_RS11695

8. 7-methyl-3-oxo-octanoyl-ACPNADP+ oxidoreductase, EC 1.1.1.100
   7-methyl-3-oxo-octanoyl-ACP + H+ + NADPH ⇌ 7-methyl-3-hydroxy-octanoyl-ACP + NADP+  (cytosol)
   Genes: U9U_RS11690 or U9U_RS04545

9. 7-methyl-3-hydroxy-octanoyl-ACP hydro-lyase, EC 4.2.1.59
   7-methyl-3-hydroxy-octanoyl-ACP → 7-methyl-trans-oct-2-enoyl-ACP + H2O  (cytosol)

10. 7-methyl-trans-oct-2-enoyl-ACPNAD+ oxidoreductase (A-specific), EC 1.3.1.9
   7-methyl-trans-oct-2-enoyl-ACP + H+ + NADH → 7-methyl-octanoyl-ACP + NAD+  (cytosol)
   Genes: U9U_RS16675

11. 7-methyl-octanoyl-ACPmalonyl-[acyl-carrier-protein] C-acyltransferase (decarboxylating), EC 2.3.1.41
   7-methyl-octanoyl-ACP + H+ + Malonyl-[acyl-carrier protein] → 9-methyl-3-oxo-decanoyl-ACP + acyl carrier protein + CO2  (cytosol)
   Genes: U9U_RS11675 and U9U_RS11695

12. 9-methyl-3-oxo-decanoyl-ACPNADP+ oxidoreductase, EC 1.1.1.100
   9-methyl-3-oxo-decanoyl-ACP + H+ + NADPH ⇌ 9-methyl-3-hydroxy-decanoyl-ACP + NADP+  (cytosol)
   Genes: U9U_RS04545 or U9U_RS11690

13. 9-methyl-3-hydroxy-decanoyl-ACP hydro-lyase, EC 4.2.1.59
   9-methyl-3-hydroxy-decanoyl-ACP → 9-methyl-trans-dec-2-enoyl-ACP + H2O  (cytosol)

14. 9-methyl-trans-dec-2-enoyl-ACPNAD+ oxidoreductase (A-specific), EC 1.3.1.9
   9-methyl-trans-dec-2-enoyl-ACP + H+ + NADH → 9-methyl-decanoyl-ACP + NAD+  (cytosol)
   Genes: U9U_RS16675

15. 9-methyl-decanoyl-ACPmalonyl-[acyl-carrier-protein] C-acyltransferase (decarboxylating), EC 2.3.1.41
   9-methyl-decanoyl-ACP + H+ + Malonyl-[acyl-carrier protein] → 11-methyl-3-oxo-dodecanoyl-ACP + acyl carrier protein + CO2  (cytosol)
   Genes: U9U_RS11675 and U9U_RS11695

16. 11-methyl-3-oxo-dodecanoyl-ACPNADP+ oxidoreductase, EC 1.1.1.100
   11-methyl-3-oxo-dodecanoyl-ACP + H+ + NADPH ⇌ 11-methyl-3-hydroxy-dodecanoyl-ACP + NADP+  (cytosol)
   Genes: U9U_RS04545 or U9U_RS11690

17. 11-methyl-3-hydroxy-dodecanoyl-ACP hydro-lyase, EC 4.2.1.59
   11-methyl-3-hydroxy-dodecanoyl-ACP → 11-methyl-trans-dodec-2-enoyl-ACP + H2O  (cytosol)

18. 11-methyl-trans-dodec-2-enoyl-ACPNAD+ oxidoreductase (A-specific), EC 1.3.1.9
   11-methyl-trans-dodec-2-enoyl-ACP + H+ + NADH → 11-methyl-dodecanoyl-ACP + NAD+  (cytosol)
   Genes: U9U_RS16675

19. 11-methyl-dodecanoyl-ACPmalonyl-[acyl-carrier-protein] C-acyltransferase (decarboxylating), EC 2.3.1.41
   11-methyl-dodecanoyl-ACP + H+ + Malonyl-[acyl-carrier protein] → 13-methyl-3-oxo-tetra-decanoyl-ACP + acyl carrier protein + CO2  (cytosol)
   Genes: U9U_RS11695 and U9U_RS11675

20. 13-methyl-3-oxo-tetra-decanoyl-ACPNADP+ oxidoreductase, EC 1.1.1.100
   13-methyl-3-oxo-tetra-decanoyl-ACP + H+ + NADPH ⇌ 13-methyl-3-hydroxy-tetra-decanoyl-ACP + NADP+  (cytosol)
   Genes: U9U_RS04545 or U9U_RS11690

21. 13-methyl-3-hydroxy-tetra-decanoyl-ACP hydro-lyase, EC 4.2.1.59
   13-methyl-3-hydroxy-tetra-decanoyl-ACP → 13-methyl-trans-tetra-dec-2-enoyl-ACP + H2O  (cytosol)

22. 13-methyl-trans-tetra-dec-2-enoyl-ACPNAD+ oxidoreductase (A-specific), EC 1.3.1.9
   13-methyl-trans-tetra-dec-2-enoyl-ACP + H+ + NADH → 13-methyl-tetra-decanoyl-ACP + NAD+  (cytosol)
   Genes: U9U_RS16675

23. 13-methyl-tetra-decanoyl-ACPmalonyl-[acyl-carrier-protein] C-acyltransferase (decarboxylating), EC 2.3.1.41
   13-methyl-tetra-decanoyl-ACP + H+ + Malonyl-[acyl-carrier protein] → 15-methyl-3-oxo-hexa-decanoyl-ACP + acyl carrier protein + CO2  (cytosol)
   Genes: U9U_RS11695 and U9U_RS11675

24. 15-methyl-3-oxo-hexa-decanoyl-ACPNADP+ oxidoreductase, EC 1.1.1.100
   15-methyl-3-oxo-hexa-decanoyl-ACP + H+ + NADPH ⇌ 15-methyl-3-hydroxy-hexa-decanoyl-ACP + NADP+  (cytosol)
   Genes: U9U_RS11690 or U9U_RS04545

25. 15-methyl-3-hydroxy-hexa-decanoyl-ACP hydro-lyase, EC 4.2.1.59
   15-methyl-3-hydroxy-hexa-decanoyl-ACP → 15-methyl-trans-hexa-dec-2-enoyl-ACP + H2O  (cytosol)

26. 15-methyl-trans-hexa-dec-2-enoyl-ACPNAD+ oxidoreductase (A-specific), EC 1.3.1.9
   15-methyl-trans-hexa-dec-2-enoyl-ACP + H+ + NADH → 15-methyl-hexa-decanoyl-ACP + NAD+  (cytosol)
   Genes: U9U_RS16675

27. 4-methyl-3-oxo-hexanoyl-ACPmalonyl-[acyl-carrier-protein] C-acyltransferase (decarboxylating), EC 2.3.1.41
   2-methylbutanoyl-ACP,2-methylbutyryl-ACP + H+ + Malonyl-[acyl-carrier protein] → 4-methyl-3-oxo-hexanoyl-ACP + acyl carrier protein + CO2  (cytosol)
   Genes: U9U_RS11695 and U9U_RS11675

28. 4-methyl-3-oxo-hexanoyl-ACPNADP+ oxidoreductase, EC 1.1.1.100
   4-methyl-3-oxo-hexanoyl-ACP + H+ + NADPH ⇌ 4-methyl-3-hydroxy-hexanoyl-ACP + NADP+  (cytosol)
   Genes: U9U_RS11690 or U9U_RS04545

29. 4-methyl-3-hydroxy-hexanoyl-ACP hydro-lyase, EC 4.2.1.59
   4-methyl-3-hydroxy-hexanoyl-ACP → 4-methyl-trans-hex-2-enoyl-ACP + H2O  (cytosol)

30. 4-methyl-trans-hex-2-enoyl-ACPNAD+ oxidoreductase (A-specific), EC 1.3.1.9
   4-methyl-trans-hex-2-enoyl-ACP + H+ + NADH → 4-methyl-hexanoyl-ACP + NAD+  (cytosol)
   Genes: U9U_RS16675

31. 4-methyl-hexanoyl-ACPmalonyl-[acyl-carrier-protein] C-acyltransferase (decarboxylating), EC 2.3.1.41
   4-methyl-hexanoyl-ACP + H+ + Malonyl-[acyl-carrier protein] → 6-methyl-3-oxo-octanoyl-ACP + acyl carrier protein + CO2  (cytosol)
   Genes: U9U_RS11675 and U9U_RS11695

32. 6-methyl-3-oxo-octanoyl-ACPNADP+ oxidoreductase, EC 1.1.1.100
   6-methyl-3-oxo-octanoyl-ACP + H+ + NADPH ⇌ 6-methyl-3-hydroxy-octanoyl-ACP + NADP+  (cytosol)
   Genes: U9U_RS11690 or U9U_RS04545

33. 6-methyl-3-hydroxy-octanoyl-ACP hydro-lyase, EC 4.2.1.59
   6-methyl-3-hydroxy-octanoyl-ACP → 6-methyl-trans-oct-2-enoyl-ACP + H2O  (cytosol)

34. 6-methyl-trans-oct-2-enoyl-ACPNAD+ oxidoreductase (A-specific), EC 1.3.1.9
   6-methyl-trans-oct-2-enoyl-ACP + H+ + NADH → 6-methyl-octanoyl-ACP + NAD+  (cytosol)
   Genes: U9U_RS16675

35. 6-methyl-octanoyl-ACPmalonyl-[acyl-carrier-protein] C-acyltransferase (decarboxylating), EC 2.3.1.41
   6-methyl-octanoyl-ACP + H+ + Malonyl-[acyl-carrier protein] → 8-methyl-3-oxo-decanoyl-ACP + acyl carrier protein + CO2  (cytosol)
   Genes: U9U_RS11675 and U9U_RS11695

36. 8-methyl-3-oxo-decanoyl-ACPNADP+ oxidoreductase, EC 1.1.1.100
   8-methyl-3-oxo-decanoyl-ACP + H+ + NADPH ⇌ 8-methyl-3-hydroxy-decanoyl-ACP + NADP+  (cytosol)
   Genes: U9U_RS11690 or U9U_RS04545

37. 8-methyl-3-hydroxy-decanoyl-ACP hydro-lyase, EC 4.2.1.59
   8-methyl-3-hydroxy-decanoyl-ACP → 8-methyl-trans-dec-2-enoyl-ACP + H2O  (cytosol)

38. 8-methyl-trans-dec-2-enoyl-ACPNAD+ oxidoreductase (A-specific), EC 1.3.1.9
   8-methyl-trans-dec-2-enoyl-ACP + H+ + NADH → 8-methyl-decanoyl-ACP + NAD+  (cytosol)
   Genes: U9U_RS16675

39. 8-methyl-decanoyl-ACPmalonyl-[acyl-carrier-protein] C-acyltransferase (decarboxylating), EC 2.3.1.41
   8-methyl-decanoyl-ACP + H+ + Malonyl-[acyl-carrier protein] → 10-methyl-3-oxo-dodecanoyl-ACP + acyl carrier protein + CO2  (cytosol)
   Genes: U9U_RS11695 and U9U_RS11675

40. 10-methyl-3-oxo-dodecanoyl-ACPNADP+ oxidoreductase, EC 1.1.1.100
   10-methyl-3-oxo-dodecanoyl-ACP + H+ + NADPH ⇌ 10-methyl-3-hydroxy-dodecanoyl-ACP + NADP+  (cytosol)
   Genes: U9U_RS04545 or U9U_RS11690

41. 10-methyl-3-hydroxy-dodecanoyl-ACP hydro-lyase, EC 4.2.1.59
   10-methyl-3-hydroxy-dodecanoyl-ACP → 10-methyl-trans-dodec-2-enoyl-ACP + H2O  (cytosol)

42. 10-methyl-trans-dodec-2-enoyl-ACPNAD+ oxidoreductase (A-specific), EC 1.3.1.9
   10-methyl-trans-dodec-2-enoyl-ACP + H+ + NADH → 10-methyl-dodecanoyl-ACP + NAD+  (cytosol)
   Genes: U9U_RS16675

43. 10-methyl-dodecanoyl-ACPmalonyl-[acyl-carrier-protein] C-acyltransferase (decarboxylating), EC 2.3.1.41
   10-methyl-dodecanoyl-ACP + H+ + Malonyl-[acyl-carrier protein] → 12-methyl-3-oxo-tetra-decanoyl-ACP + acyl carrier protein + CO2  (cytosol)
   Genes: U9U_RS11695 and U9U_RS11675

44. 12-methyl-3-oxo-tetra-decanoyl-ACPNADP+ oxidoreductase, EC 1.1.1.100
   12-methyl-3-oxo-tetra-decanoyl-ACP + H+ + NADPH ⇌ 12-methyl-3-hydroxy-tetra-decanoyl-ACP + NADP+  (cytosol)
   Genes: U9U_RS04545 or U9U_RS11690

45. 12-methyl-3-hydroxy-tetra-decanoyl-ACP hydro-lyase, EC 4.2.1.59
   12-methyl-3-hydroxy-tetra-decanoyl-ACP → 12-methyl-trans-tetra-dec-2-enoyl-ACP + H2O  (cytosol)

46. 12-methyl-trans-tetra-dec-2-enoyl-ACPNAD+ oxidoreductase (A-specific), EC 1.3.1.9
   12-methyl-trans-tetra-dec-2-enoyl-ACP + H+ + NADH → 12-methyl-tetra-decanoyl-ACP + NAD+  (cytosol)
   Genes: U9U_RS16675

47. 12-methyl-tetra-decanoyl-ACPmalonyl-[acyl-carrier-protein] C-acyltransferase (decarboxylating), EC 2.3.1.41
   12-methyl-tetra-decanoyl-ACP + H+ + Malonyl-[acyl-carrier protein] → 14-methyl-3-oxo-hexa-decanoyl-ACP + acyl carrier protein + CO2  (cytosol)
   Genes: U9U_RS11695 and U9U_RS11675

48. 14-methyl-3-oxo-hexa-decanoyl-ACPNADP+ oxidoreductase, EC 1.1.1.100
   14-methyl-3-oxo-hexa-decanoyl-ACP + H+ + NADPH ⇌ 14-methyl-3-hydroxy-hexa-decanoyl-ACP + NADP+  (cytosol)
   Genes: U9U_RS04545 or U9U_RS11690

49. 14-methyl-3-hydroxy-hexa-decanoyl-ACP hydro-lyase, EC 4.2.1.59
   14-methyl-3-hydroxy-hexa-decanoyl-ACP → 14-methyl-trans-hexa-dec-2-enoyl-ACP + H2O  (cytosol)

50. 14-methyl-trans-hexa-dec-2-enoyl-ACPNAD+ oxidoreductase (A-specific), EC 1.3.1.9
   14-methyl-trans-hexa-dec-2-enoyl-ACP + H+ + NADH → 14-methyl-hexa-decanoyl-ACP + NAD+  (cytosol)
   Genes: U9U_RS16675

51. enoyl-[acyl-carrier-protein] reductase (NADH) (n-C10:0), EC 1.3.1.9
   H+ + NADH + trans-Dec-2-enoyl-[acyl-carrier protein] → Decanoyl-ACP (n-C10:0ACP) + NAD+  (cytosol)
   Genes: U9U_RS16675

52. 3-oxoacyl-[acyl-carrier-protein] synthase (n-C12:0), EC 2.3.1.41
   Decanoyl-ACP (n-C10:0ACP) + H+ + Malonyl-[acyl-carrier protein] → 3-Oxododecanoyl-[acyl-carrier protein] + acyl carrier protein + CO2  (cytosol)
   Genes: U9U_RS11675 and U9U_RS11695

53. 3-oxoacyl-[acyl-carrier-protein] reductase (n-C12:0), EC 1.1.1.100
   3-Oxododecanoyl-[acyl-carrier protein] + H+ + NADPH ⇌ (R)-3-Hydroxydodecanoyl-[acyl-carrier protein] + NADP+  (cytosol)
   Genes: U9U_RS11690 or U9U_RS04545

54. 10-methyl-trans-undec-2-enoyl-ACPNAD+ oxidoreductase (A-specific), EC 1.3.1.9
   10-methyl-trans-undec-2-enoyl-ACP + H+ + NADH → 10-methyl-undecanoyl-ACP + NAD+  (cytosol)
   Genes: U9U_RS16675

55. 10-methyl-undecanoyl-ACPmalonyl-[acyl-carrier-protein] C-acyltransferase (decarboxylating), EC 2.3.1.41
   10-methyl-undecanoyl-ACP + H+ + Malonyl-[acyl-carrier protein] → 12-methyl-3-oxo-tridecanoyl-ACP + acyl carrier protein + CO2  (cytosol)
   Genes: U9U_RS11695 and U9U_RS11675

56. 12-methyl-3-oxo-tridecanoyl-ACPNADP+ oxidoreductase, EC 1.1.1.100
   12-methyl-3-oxo-tridecanoyl-ACP + H+ + NADPH ⇌ 12-methyl-3-hydroxy-tridecanoyl-ACP + NADP+  (cytosol)
   Genes: U9U_RS11690 or U9U_RS04545

57. enoyl-[acyl-carrier-protein] reductase (NADH) (n-C12:0), EC 1.3.1.9
   H+ + NADH + trans-Dodec-2-enoyl-[acyl-carrier protein] → Dodecanoyl-ACP (n-C12:0ACP) + NAD+  (cytosol)
   Genes: U9U_RS16675

58. 3-oxoacyl-[acyl-carrier-protein] synthase (n-C14:0), EC 2.3.1.41
   Dodecanoyl-ACP (n-C12:0ACP) + H+ + Malonyl-[acyl-carrier protein] → 3-Oxotetradecanoyl-[acyl-carrier protein] + acyl carrier protein + CO2  (cytosol)
   Genes: U9U_RS11695 and U9U_RS11675

59. 3-oxoacyl-[acyl-carrier-protein] reductase (n-C14:0), EC 1.1.1.100
   3-Oxotetradecanoyl-[acyl-carrier protein] + H+ + NADPH ⇌ (R)-3-Hydroxytetradecanoyl-[acyl-carrier protein] + NADP+  (cytosol)
   Genes: U9U_RS11690 or U9U_RS04545

60. 12-methyl-trans-tridec-2-enoyl-ACPNAD+ oxidoreductase (A-specific), EC 1.3.1.9
   12-methyl-trans-tridec-2-enoyl-ACP + H+ + NADH → 12-methyl-tridecanoyl-ACP + NAD+  (cytosol)
   Genes: U9U_RS16675

61. 12-methyl-tridecanoyl-ACPmalonyl-[acyl-carrier-protein] C-acyltransferase (decarboxylating), EC 2.3.1.41
   12-methyl-tridecanoyl-ACP + H+ + Malonyl-[acyl-carrier protein] → 14-methyl-3-oxo-pentadecanoyl-ACP + acyl carrier protein + CO2  (cytosol)
   Genes: U9U_RS11675 and U9U_RS11695

62. 14-methyl-3-oxo-pentadecanoyl-ACPNADP+ oxidoreductase, EC 1.1.1.100
   14-methyl-3-oxo-pentadecanoyl-ACP + H+ + NADPH ⇌ 14-methyl-3-hydroxy-pentadecanoyl-ACP + NADP+  (cytosol)
   Genes: U9U_RS04545 or U9U_RS11690

63. enoyl-[acyl-carrier-protein] reductase (NADH) (n-C14:0), EC 1.3.1.9
   H+ + NADH + trans-Tetradec-2-enoyl-[acyl-carrier protein] → Myristoyl-ACP (n-C14:0ACP) + NAD+  (cytosol)
   Genes: U9U_RS16675

64. 3-oxoacyl-[acyl-carrier-protein] synthase (n-C16:0), EC 2.3.1.41
   H+ + Malonyl-[acyl-carrier protein] + Myristoyl-ACP (n-C14:0ACP) → 3-Oxohexadecanoyl-[acyl-carrier protein] + acyl carrier protein + CO2  (cytosol)
   Genes: U9U_RS11675 and U9U_RS11695

65. 3-oxoacyl-[acyl-carrier-protein] reductase (n-C16:0), EC 1.1.1.100
   3-Oxohexadecanoyl-[acyl-carrier protein] + H+ + NADPH ⇌ R-3-hydroxypalmitoyl-[acyl-carrier protein] + NADP+  (cytosol)
   Genes: U9U_RS04545 or U9U_RS11690

66. 14-methyl-trans-pentadec-2-enoyl-ACPNAD+ oxidoreductase (A-specific), EC 1.3.1.9
   14-methyl-trans-pentadec-2-enoyl-ACP + H+ + NADH → 14-methyl-pentadecanoyl-ACP + NAD+  (cytosol)
   Genes: U9U_RS16675

67. enoyl-[acyl-carrier-protein] reductase (NADH) (n-C16:0), EC 1.3.1.9
   H+ + NADH + trans-Hexadec-2-enoyl-[acyl-carrier protein] → NAD+ + Palmitoyl-ACP (n-C16:0ACP)  (cytosol)
   Genes: U9U_RS16675

68. 3-oxoacyl-[acyl-carrier-protein] synthase (n-C18:0), EC 2.3.1.41
   H+ + Malonyl-[acyl-carrier protein] + Palmitoyl-ACP (n-C16:0ACP) → 3-Oxooctadecanoyl-[acyl-carrier protein] + acyl carrier protein + CO2  (cytosol)
   Genes: U9U_RS11675 and U9U_RS11695

69. 3-oxoacyl-[acyl-carrier-protein] reductase (n-C18:0), EC 1.1.1.100
   3-Oxooctadecanoyl-[acyl-carrier protein] + H+ + NADPH ⇌ (R)-3-Hydroxyoctadecanoyl-[acyl-carrier protein] + NADP+  (cytosol)
   Genes: U9U_RS11690 or U9U_RS04545

70. enoyl-[acyl-carrier-protein] reductase (NADH) (n-C18:0), EC 1.3.1.9
   H+ + NADH + trans-octadec-2-enoyl-[acyl-carrier protein] → NAD+ + Octadecanoyl-ACP (n-C18:0ACP)  (cytosol)
   Genes: U9U_RS16675

71. enoyl-[acyl-carrier-protein] reductase (NADH) (n-C4:0), EC 1.3.1.9
   But-2-enoyl-[acyl-carrier protein] + H+ + NADH → Butyryl-ACP (n-C4:0ACP) + NAD+  (cytosol)
   Genes: U9U_RS16675

72. 3-oxoacyl-[acyl-carrier-protein] synthase (n-C6:0), EC 2.3.1.41
   Butyryl-ACP (n-C4:0ACP) + H+ + Malonyl-[acyl-carrier protein] → 3-Oxohexanoyl-[acyl-carrier protein] + acyl carrier protein + CO2  (cytosol)
   Genes: U9U_RS11695 and U9U_RS11675

73. 3-oxoacyl-[acyl-carrier-protein] reductase (n-C6:0), EC 1.1.1.100
   3-Oxohexanoyl-[acyl-carrier protein] + H+ + NADPH ⇌ (R)-3-Hydroxyhexanoyl-[acyl-carrier protein] + NADP+  (cytosol)
   Genes: U9U_RS04545 or U9U_RS11690

74. 4-methyl-trans-pent-2-enoyl-ACPNAD+ oxidoreductase (A-specific), EC 1.3.1.9
   4-methyl-trans-pent-2-enoyl-ACP + H+ + NADH → 4-methyl-pentanoyl-ACP + NAD+  (cytosol)
   Genes: U9U_RS16675

75. 4-methyl-pentanoyl-ACPmalonyl-[acyl-carrier-protein] C-acyltransferase (decarboxylating), EC 2.3.1.41
   4-methyl-pentanoyl-ACP + H+ + Malonyl-[acyl-carrier protein] → 6-methyl-3-oxo-heptanoyl-ACP + acyl carrier protein + CO2  (cytosol)
   Genes: U9U_RS11695 and U9U_RS11675

76. 6-methyl-3-oxo-heptanoyl-ACPNADP+ oxidoreductase, EC 1.1.1.100
   6-methyl-3-oxo-heptanoyl-ACP + H+ + NADPH ⇌ 6-methyl-3-hydroxy-heptanoyl-ACP + NADP+  (cytosol)
   Genes: U9U_RS04545 or U9U_RS11690

77. enoyl-[acyl-carrier-protein] reductase (NADH) (n-C6:0), EC 1.3.1.9
   H+ + NADH + trans-Hex-2-enoyl-[acyl-carrier protein] → Hexanoyl-ACP (n-C6:0ACP) + NAD+  (cytosol)
   Genes: U9U_RS16675

78. 3-oxoacyl-[acyl-carrier-protein] synthase (n-C8:0), EC 2.3.1.41
   H+ + Hexanoyl-ACP (n-C6:0ACP) + Malonyl-[acyl-carrier protein] → 3-Oxooctanoyl-[acyl-carrier protein] + acyl carrier protein + CO2  (cytosol)
   Genes: U9U_RS11675 and U9U_RS11695

79. 3-oxoacyl-[acyl-carrier-protein] reductase (n-C8:0), EC 1.1.1.100
   3-Oxooctanoyl-[acyl-carrier protein] + H+ + NADPH ⇌ (R)-3-Hydroxyoctanoyl-[acyl-carrier protein] + NADP+  (cytosol)
   Genes: U9U_RS11690 or U9U_RS04545

80. 6-methyl-trans-hept-2-enoyl-ACPNAD+ oxidoreductase (A-specific), EC 1.3.1.9
   6-methyl-trans-hept-2-enoyl-ACP + H+ + NADH → 6-methyl-heptanoyl-ACP + NAD+  (cytosol)
   Genes: U9U_RS16675

81. 6-methyl-heptanoyl-ACPmalonyl-[acyl-carrier-protein] C-acyltransferase (decarboxylating), EC 2.3.1.41
   6-methyl-heptanoyl-ACP + H+ + Malonyl-[acyl-carrier protein] → 8-methyl-3-oxo-nonanoyl-ACP + acyl carrier protein + CO2  (cytosol)
   Genes: U9U_RS11695 and U9U_RS11675

82. 8-methyl-3-oxo-nonanoyl-ACPNADP+ oxidoreductase, EC 1.1.1.100
   8-methyl-3-oxo-nonanoyl-ACP + H+ + NADPH ⇌ 8-methyl-3-hydroxy-nonanoyl-ACP + NADP+  (cytosol)
   Genes: U9U_RS04545 or U9U_RS11690

83. enoyl-[acyl-carrier-protein] reductase (NADH) (n-C8:0), EC 1.3.1.9
   H+ + NADH + trans-Oct-2-enoyl-[acyl-carrier protein] → NAD+ + Octanoyl-ACP (n-C8:0ACP)  (cytosol)
   Genes: U9U_RS16675

84. 3-oxoacyl-[acyl-carrier-protein] synthase (n-C10:0), EC 2.3.1.41
   H+ + Malonyl-[acyl-carrier protein] + Octanoyl-ACP (n-C8:0ACP) → 3-Oxodecanoyl-[acyl-carrier protein] + acyl carrier protein + CO2  (cytosol)
   Genes: U9U_RS11675 and U9U_RS11695

85. 3-oxoacyl-[acyl-carrier-protein] reductase (n-C10:0), EC 1.1.1.100
   3-Oxodecanoyl-[acyl-carrier protein] + H+ + NADPH ⇌ (R)-3-Hydroxydecanoyl-[acyl-carrier protein] + NADP+  (cytosol)
   Genes: U9U_RS11690 or U9U_RS04545

86. 8-methyl-trans-non-2-enoyl-ACPNAD+ oxidoreductase (A-specific), EC 1.3.1.9
   8-methyl-trans-non-2-enoyl-ACP + H+ + NADH → 8-methyl-nonanoyl-ACP + NAD+  (cytosol)
   Genes: U9U_RS16675

87. 8-methyl-nonanoyl-ACPmalonyl-[acyl-carrier-protein] C-acyltransferase (decarboxylating), EC 2.3.1.41
   8-methyl-nonanoyl-ACP + H+ + Malonyl-[acyl-carrier protein] → 10-methyl-3-oxo-undecanoyl-ACP + acyl carrier protein + CO2  (cytosol)
   Genes: U9U_RS11675 and U9U_RS11695

88. 10-methyl-3-oxo-undecanoyl-ACPNADP+ oxidoreductase, EC 1.1.1.100
   10-methyl-3-oxo-undecanoyl-ACP + H+ + NADPH ⇌ 10-methyl-3-hydroxy-undecanoyl-ACP + NADP+  (cytosol)
   Genes: U9U_RS04545 or U9U_RS11690

89. Fatty-Acid- Coenzyme A Ligase (Tetradecanoate), EC 6.2.1.3
   ATP + CoA + tetradecanoate (n-C14:0) → AMP + Diphosphate + Tetradecanoyl-CoA (n-C14:0CoA)  (cytosol)
   Genes: U9U_RS16165

90. C160 Fatty Acid Activation, EC 6.2.1.3
   ATP + CoA + Hexadecanoate (n-C16:0) → AMP + Palmitoyl-CoA (n-C16:0CoA) + Diphosphate  (cytosol)
   Genes: U9U_RS16165

91. Fatty-Acid- Coenzyme A Ligase (Hexadecenoate)
   ATP + CoA + Hexadecenoate (n-C16:1) ⇌ AMP + Hexadecenoyl-CoA (n-C16:1CoA) + Diphosphate  (cytosol)
   Genes: U9U_RS16165

92. C180 Fatty Acid Activation, EC 6.2.1.3
   ATP + CoA + octadecanoate (n-C18:0) → AMP + Diphosphate + Stearoyl-CoA (n-C18:0CoA)  (cytosol)
   Genes: U9U_RS16165

93. C181 Fatty Acid Activation, EC 6.2.1.3
   ATP + CoA + octadecenoate (n-C18:1) → AMP + Octadecenoyl-CoA (n-C18:1CoA) + Diphosphate  (cytosol)
   Genes: U9U_RS16165

94. fatty-acid--CoA ligase (ANTEISO15), EC 6.2.1.3
   ATP + CoA + Fatty acid (Anteiso-C15:0) ⇌ fa4coa,Anteiso-C15:0 CoA Anteisopentadecanoyl-CoA + AMP + Diphosphate  (cytosol)
   Genes: U9U_RS16165

95. fatty-acid--CoA ligase (ANTEISO17), EC 6.2.1.3
   ATP + CoA + Fatty acid (Anteiso-C17:0) ⇌ fa12coa,Anteiso-C17:0 CoA Anteisoheptadecanoyl-CoA + AMP + Diphosphate  (cytosol)
   Genes: U9U_RS16165

96. fatty-acid--CoA ligase (ISO14), EC 6.2.1.3
   ATP + CoA + Fatty acid (Iso-C14:0) ⇌ AMP + fa1coa,Iso-C14:0 CoA Isotetradecanoyl-CoA + Diphosphate  (cytosol)
   Genes: U9U_RS16165

97. fatty-acid--CoA ligase (ISO15), EC 6.2.1.3
   ATP + CoA + Fatty acid (Iso-C15:0) ⇌ AMP + fa3coa,Iso-C15:0 CoA Isopentadecanoyl-CoA + Diphosphate  (cytosol)
   Genes: U9U_RS16165

98. fatty-acid--CoA ligase (ISO16), EC 6.2.1.3
   ATP + CoA + Fatty acid (iso-C16:0) ⇌ AMP + fa6coa,Iso-C16:0 CoA Isohexadecanoyl-CoA + Diphosphate  (cytosol)
   Genes: U9U_RS16165

99. fatty-acid--CoA ligase (ISO17), EC 6.2.1.3
   ATP + CoA + Fatty acid (Iso-C17:0) ⇌ AMP + fa11coa, Iso-C17:0 CoA Isoheptadecanoyl-CoA + Diphosphate  (cytosol)
   Genes: U9U_RS16165

100. beta-ketoacyl-ACP synthase, EC 2.3.1.41
   Acetyl-ACP + H+ + Malonyl-[acyl-carrier protein] → acyl carrier protein + Acetoacetyl-ACP + CO2  (cytosol)
   Genes: U9U_RS11675 and U9U_RS11695

101. 3-oxoacyl-[acyl-carrier-protein] reductase (n-C4:0), EC 1.1.1.100
   Acetoacetyl-ACP + H+ + NADPH ⇌ (3R)-3-Hydroxyacyl-[acyl-carrier protein] + NADP+  (cytosol)
   Genes: U9U_RS11690 or U9U_RS04545

Genes: U9U_RS11690, U9U_RS04545, U9U_RS11675, U9U_RS11695, U9U_RS16675, U9U_RS16165